Cyanoamino acid metabolism in Intrasporangium chromatireducens Q5-1
Subsystem of 584657.9 (emmamglass/ProbioticsAndWomensHealth), a genome-scale metabolic model of Intrasporangium chromatireducens Q5-1. It holds 5 reactions and 7 genes.
The model file names no subsystems; reactions are grouped by the subsystem or pathway that their identifiers have in BiGG, VMH, KEGG or MetaCyc, so a group may be only a fragment of its pathway.
Identifiers like lxy:O159_27230 are KEGG genes, often of other species, which seem to stand in for this genome's matching genes.

1. (R)-Prunasin beta-D-glucohydrolase (rxn15343_c), EC 3.2.1.118
   H2O + (R)-Prunasin ⇌ Mandelonitrile + ALPHA-D-GLUCOSE  (cytosol)
   Genes: lxy:O159_27230 or mfol:DXT68_14260 or now:GBF35_11770 or cai:Caci_4651

2. amygdalin beta-glucosidase (rxn15387_c), EC 3.2.1.117
   (R)-Prunasin + ALPHA-D-GLUCOSE ⇌ (R)-Amygdalin + H2O  (cytosol)
   Genes: lxy:O159_27230 or mfol:DXT68_14260 or now:GBF35_11770 or cai:Caci_4651

3. alpha-Aminopropiononitrile aminohydrolase (rxn15410_c), EC 3.5.5.1
   alpha-Aminopropiononitrile + 2 H2O + H+ ⇌ NH3 + D-Alanine  (cytosol)
   Genes: swi:Swit_2469

4. gamma-Amino-gamma-cyanobutanoate aminohydrolase (rxn15274_c), EC 3.5.5.1
   4-Amino-4-cyanobutanoic acid + 2 H2O ⇌ NH3 + D-Glutamate  (cytosol)
   Genes: swi:Swit_2469

5. (5-Glutamyl)-peptide:amino-acid 5-glutamyltransferase (rxn02791_c), EC 2.3.2.2
   L-3-Cyanoalanine + L-Glutamate ⇌ gamma-Glutamyl-beta-cyanoalanine + H2O  (cytosol)
   Genes: teh:GKE56_02500 or ica:Intca_1427

Genes: lxy:O159_27230, mfol:DXT68_14260, now:GBF35_11770, cai:Caci_4651, swi:Swit_2469, teh:GKE56_02500, ica:Intca_1427